A KEGG organism pathway
Organism: Corynebacterium variabile (Prokaryotes > Bacteria > Actinomycetota > Corynebacterium)
Derived from the reference map by orthology, which does not show that the pathway is active here.

[Reaction sequence 1 (genes listed for only part of it)]
1. Sulfate => Adenylyl sulfate. ATP + Sulfate <=> Diphosphate + Adenylyl sulfate (R00529, EC 2.7.7.4). Catalysed by sulfate adenylyltransferase subunit 1: cysN (CVAR_0452); sulfate adenylyltransferase subunit 2: cysD (CVAR_0451).
2. Adenylyl sulfate => 3'-Phosphoadenylyl sulfate. Reaction R00509. No gene is listed for this step.
3. 3'-Phosphoadenylyl sulfate => Sulfite. Thioredoxin + 3'-Phosphoadenylyl sulfate <=> Thioredoxin disulfide + Sulfite + Adenosine 3',5'-bisphosphate (R02021, EC 1.8.4.8). Catalysed by phosphoadenosine phosphosulfate reductase: cysH (CVAR_3042).
4. Sulfite => Hydrogen sulfide. Hydrogen sulfide + 3 NADP+ + 3 H2O <=> Sulfite + 3 NADPH + 3 H+ (R00858, EC 1.8.1.2). Catalysed by sulfite reductase (NADPH) flavoprotein alpha-component: cysJ (CVAR_1494), narB (CVAR_2363). Alternatively: Hydrogen sulfide + 6 Oxidized ferredoxin + 3 H2O <=> Sulfite + 6 Reduced ferredoxin + 6 H+ (R00859, EC 1.8.7.1). Catalysed by sulfite reductase (ferredoxin): cysI (CVAR_0448).

[Further reactions]
- Hydrogen sulfide => L-Cysteine. O-Acetyl-L-serine + Hydrogen sulfide <=> L-Cysteine + Acetate (R00897, EC 2.5.1.47). Catalysed by cysteine synthase: cysK1 (CVAR_0593), CVAR_0603, cysK2 (CVAR_2255).

The pathway described above: Sulfur cycle - Corynebacterium variabile
KEGG pathway cva01320
Class: Pathway map

[Modules complete in this genome]
- Cysteine biosynthesis, serine => cysteine (M00021)
